# Cardiolipin Biosynthesis CL(10:0/14:0/14:1(9Z)/26:1(9Z)) (PW004050)

Organism: Saccharomyces cerevisiae S288C
Source: YMDB

## Proteins
Probable 1-acyl-sn-glycerol-3-phosphate acyltransferase (SLC1, YDL052C, P33333); Glycerol-3-phosphate O-acyltransferase 1 (GPT1, YBL011W, P32784); Glycerol-3-phosphate O-acyltransferase 2 (GPT2, YKR067W, P36148); Lysophospholipid acyltransferase (ALE1, YOR175C, Q08548); CDP-diacylglycerol--glycerol-3-phosphate 3-phosphatidyltransferase (PGS1, YCL004W, P25578); Phosphatidate cytidylyltransferase (CDS1, YBR029C, P38221); Cardiolipin synthase (CRD1, YDL142C, Q07560); Lipase 5 (TGL5, YOR081C, Q12043); Lipase 4 (TGL4, YKR089C, P36165); Phosphatidylglycerophosphatase GEP4, mitochondrial (GEP4, YHR100C, P38812); Taz1p (N1NWI7); Cld1p (N1P9W4); Mitochondrial distribution and morphology protein 35 (MDM35, YKL053C-A, O60200); Mitochondrial distribution and morphology protein 10 (MDM10, YAL010C, P18409); Maintenance of mitochondrial morphology protein 1 (MMM1, YLL006W, P41800); Mitochondrial distribution and morphology protein 34 (MDM34, YGL219C, P53083); Phosphatidate cytidylyltransferase, mitochondrial (TAM41, YGR046W, P53230); Protein UPS1, mitochondrial (UPS1, YLR193C, Q05776); Lysophosphatidic acid:oleoyl-CoA acyltransferase 1 (LOA1, YPR139C, Q06508); Mitochondrial distribution and morphology protein 12 (MDM12, YOL009C, Q92328)

## Metabolites
Coenzyme A; Glycerol 3-phosphate; Pyrophosphate; LPA(16:0/0:0); Cytidine triphosphate; Palmityl-CoA; Dihydroxyacetone phosphate; Cytidine monophosphate; NADPH; NADP; hexadec-2-enoyl-CoA; palmitoyl-CoA; hydron; water; phosphate; PA(16:0/16:1(9Z)); CL(10:0/14:0/14:1(9Z)/26:1(9Z)); 1-MLCL(0:0/10:0/14:0/14:1(9Z)); 2-MLCL(10:0/14:0/14:1(9Z)/0:0); CDP-DG(10:0/14:0); CDP-DG(14:1(9Z)/26:1(9Z)); PA(10:0/14:0); PGP(16:0/16:0); PG(16:0/16:0); Glycerone phosphate

## Reactions of these enzymes among the pathway's metabolites
1. PA(10:0/14:0) + Hydrogen Ion + Cytidine triphosphate => Pyrophosphate + CDP-DG(10:0/14:0); enzyme: Phosphatidate cytidylyltransferase (CDS1), Phosphatidate cytidylyltransferase, mitochondrial (TAM41)
2. CDP-DG(10:0/14:0) + Glycerol 3-phosphate => PGP(16:0/16:0) + Hydrogen Ion + Cytidine monophosphate; enzyme: CDP-diacylglycerol--glycerol-3-phosphate 3-phosphatidyltransferase (PGS1)
3. PGP(16:0/16:0) + water => phosphate + PG(16:0/16:0); enzyme: Phosphatidylglycerophosphatase GEP4, mitochondrial (GEP4)
4. PG(16:0/16:0) + CDP-DG(14:1(9Z)/26:1(9Z)) => Cytidine monophosphate + Hydrogen Ion + CL(10:0/14:0/14:1(9Z)/26:1(9Z)); enzyme: Cardiolipin synthase (CRD1)
5. CL(10:0/14:0/14:1(9Z)/26:1(9Z)) => 1-MLCL(0:0/10:0/14:0/14:1(9Z)); enzyme: Cld1p (N1P9W4)
6. 2-MLCL(10:0/14:0/14:1(9Z)/0:0) => CL(10:0/14:0/14:1(9Z)/26:1(9Z)); enzyme: Taz1p (N1NWI7)